Exchange and demand reactions in Mycoplasmoides pneumoniae M129
Subsystem of 272634.6 (emmamglass/PATHGENN), a genome-scale metabolic model of Mycoplasmoides pneumoniae M129. It holds 51 reactions.

Boundary reactions, extracellular, both ways: 2-Oxoglutarate; Fe2+; BIOT; L-Phenylalanine; Citrulline; L-Tryptophan; Nitrate; Malonate; Cl-; L-Proline; Mg; Ca2+; L-Leucine; Folate; L-Histidine; Sulfate; L-Asparagine; Na+; L-Alanine; Isocitrate; Deoxycytidine; Pyridoxol; Mn2+; Co2+; PAN; Uracil; Oxalate; L-Cysteine; L-Tyrosine; K+; Phosphate; Riboflavin; Deoxyadenosine; L-Methionine; Thiamin; L-Threonine; L-Valine; D-Fructose; Nicotinamide; H+; H2O; L-Arginine; L-Aspartate; L-Glutamine; L-Glutamate; Glycine; L-Isoleucine; L-Lysine; L-Serine; D-Glucose.
Boundary reactions, cytosol, leaves the system: Biomass.